Cardiolipin Biosynthesis CL(15:0/i-18:0/i-19:0/i-22:0) (SMP0205410)

Organism: Homo sapiens
Category: Metabolite Pathway / Metabolic

Summary
Cardiolipin (CL) is an important component of the inner mitochondrial membrane where it constitutes about 20% of the total lipid composition. It is essential for the optimal function of numerous enzymes that are involved in mitochondrial energy metabolism (Wikipedia). Cardiolipin biosynthesis occurs mainly in the mitochondria, but there also exists an alternative synthesis route for CDP-diacylglycerol that takes place in the endoplasmic reticulum. This second route may supplement this pathway. All membrane-localized enzymes are coloured dark green in the image. First, dihydroxyacetone phosphate (or glycerone phosphate) from glycolysis is used by the cytosolic enzyme glycerol-3-phosphate dehydrogenase [NAD(+)] to synthesize sn-glycerol 3-phosphate. Second, the mitochondrial outer membrane enzyme glycerol-3-phosphate acyltransferase esterifies an acyl-group to the sn-1 position of sn-glycerol 3-phosphate to form 1-acyl-sn-glycerol 3-phosphate (lysophosphatidic acid or LPA). Third, the enzyme 1-acyl-sn-glycerol-3-phosphate acyltransferase converts LPA into phosphatidic acid (PA or 1,2-diacyl-sn-glycerol 3-phosphate) by esterifying an acyl-group to the sn-2 position of the glycerol backbone. PA is then transferred to the inner mitochondrial membrane to continue cardiolipin synthesis. Fourth, magnesium-dependent phosphatidate cytidylyltransferase catalyzes the conversion of PA into CDP-diacylglycerol. Fifth, CDP-diacylglycerol--glycerol-3-phosphate 3-phosphatidyltransferase synthesizes phosphatidylglycerophosphate (PGP). Sixth, phosphatidylglycerophosphatase and protein-tyrosine phosphatase dephosphorylates PGP to form phosphatidylglycerol (PG). Last, cardiolipin synthase catalyzes the synthesis of cardiolipin by transferring a phosphatidyl group from a second CDP-diacylglycerol to PG. It requires a divalent metal cation cofactor.

Proteins
Glycerol-3-phosphate dehydrogenase [NAD(+)], cytoplasmic (GPD1, P21695); 1-Acyl-sn-glycerol-3-phosphate acyltransferase epsilon (AGPAT5, Q9NUQ2); Phosphatidate cytidylyltransferase 2 (CDS2, O95674); CDP-diacylglycerol--glycerol-3-phosphate 3-phosphatidyltransferase, mitochondrial (PGS1, Q32NB8); Phosphatidylglycerophosphatase and protein-tyrosine phosphatase 1 (PTPMT1, Q8WUK0); Cardiolipin synthase (CRLS1, Q9UJA2); Glycerol-3-phosphate acyltransferase

Genes in the diagram
GPAM

Metabolites
CDP-DG(i-19:0/i-22:0); Coenzyme A; Cytidine monophosphate; Cytidine triphosphate; Dihydroxyacetone phosphate; Glycerol 3-phosphate; Hydrogen Ion; Isooctadecanoyl-CoA; LysoPA(15:0/0:0); NAD; NADH; Pentadecanoyl-CoA; PG(16:0/16:0); Phosphate; Pyrophosphate; Water

Reactions among these elements
1. Dihydroxyacetone phosphate + NADH => Glycerol 3-phosphate + NAD; enzyme: Glycerol-3-phosphate dehydrogenase [NAD(+)], cytoplasmic (GPD1)
2. Pentadecanoyl-CoA + Glycerol 3-phosphate => Coenzyme A + LysoPA(15:0/0:0); enzyme: Glycerol-3-phosphate acyltransferase (GPAM), glycerol-3-phosphate acyltransferase

References
PMID 16678169, PMID 21173190, PMID 22409430, PMID 16460752, PMID 24549054, PMID 7772607, PMID 14702039, PMID 17974005